One subsystem of Path2Models BMID000000141996, a genome-scale metabolic model of Shewanella baltica (strain OS223): 4 reactions and 4 genes.
The model assigns no subsystems; reactions are grouped by the KEGG pathway of their KEGG reaction, so a group may be only a fragment of its pathway. Arrows are two-way because the pipeline did not curate directions.

1. L-ribulose-5-phosphate 4-epimerase, EC 5.1.3.4
   D-xylulose 5-phosphate(2-) <=> L-ribulose 5-phosphate(2-)  (intracellular)
   Genes: Sbal223_2139 or MetaCyc_GJ6Y_2216_MONOMER

2. 2,5-dioxopentanoate:NADP+ 5-oxidoreductase, EC 1.2.1.-, 1.2.1.26, 1.2.1.3
   H2O + NADP(+) + 2,5-dioxopentanoate <=> 2 H(+) + 2-oxoglutarate + NADPH  (intracellular)
   Genes: Sbal223_0252

3. UDP-glucose:NAD+ 6-oxidoreductase, EC 1.1.1.22
   H2O + UDP-D-glucose(2-) + 2 NAD(+) <=> 3 H(+) + 2 NADH(2-) + UDP-alpha-D-glucuronate(3-)  (intracellular)
   Genes: Sbal223_4273

4. D-Glucuronolactone:NAD+ oxidoreductase, EC 1.2.1.3
   3 H(+) + NADH(2-) + D-glucarate <=> D-glucurono-6,3-lactone + 2 H2O + NAD(+)  (intracellular)
   Genes: Sbal223_0252

Subsystem: Ascorbate and aldarate metabolism